One subsystem of AGORA2 Escherichia coli O32 H37 str P4, a genome-scale metabolic model of Escherichia coli O32 H37 str P4, version 2.01: 12 reactions and 7 genes.

reaction | equation | compartment | EC | gene rule | PMID
Cytosine Deaminase | cytosine + H2O + H+ -> Ammonium + uracil | cytosol | 3.5.4.1 | UWO_RS12090 | -
Pyrimidine-Nucleoside Phosphorylase (Uracil) | phosphate + Uridine <-> alpha-D-Ribose 1-phosphate + uracil | cytosol | 2.4.2.2, 2.4.2.3 | UWO_RS05460 | -
DUTP Diphosphatase | dUTP + H2O -> dUMP + H+ + Diphosphate | cytosol | 3.6.1.-, 3.6.1.23, 3.6.1.9 | UWO_RS13630 | -
5-Nucleotidase (dUMP) | dUMP + H2O -> Deoxyuridine + phosphate | cytosol | 3.1.3.5, 3.1.3.89 | UWO_RS08480 or UWO_RS03415 | -
5-Methylcytosine aminohydrolase | 5-Methylcytosine + H2O + H+ -> Ammonium + Thymine | cytosol | 3.5.4.1 | UWO_RS12090 | -
Thymidine Phosphorylase | phosphate + Thymidine <-> 2-Deoxy-D-ribose 1-phosphate + Thymine | cytosol | 2.4.2.2, 2.4.2.4 | UWO_RS01685 | -
5-Nucleotidase (UMP) | H2O + UMP -> phosphate + Uridine | cytosol | 3.1.3.5 | UWO_RS08480 | -
5-Nucleotidase (dCMP) | dCMP + H2O -> Deoxycytidine + phosphate | cytosol | 3.1.3.5, 3.1.3.89 | UWO_RS08480 | -
Deoxycytidine Deaminase | Deoxycytidine + H2O + H+ -> Deoxyuridine + Ammonium | cytosol | 3.5.4.5 | UWO_RS20740 | -
5-Nucleotidase (CMP) | CMP + H2O -> Cytidine + phosphate | cytosol | 3.1.3.5, 3.1.3.91 | UWO_RS08480 | -
Cytidine Deaminase | Cytidine + H2O + H+ -> Ammonium + Uridine | cytosol | 3.5.4.5 | UWO_RS20740 | -
5-Nucleotidase (dTMP) | dTMP + H2O -> phosphate + Thymidine | cytosol | 3.1.3.35, 3.1.3.5, 3.1.3.89 | UWO_RS08480 | -

Genes: UWO_RS12090, UWO_RS20740, UWO_RS13630, UWO_RS08480, UWO_RS03415, UWO_RS05460, UWO_RS01685

Subsystem: Pyrimidine catabolism